One subsystem of MAG9 (Sahak212/metabolic_models), a genome-scale metabolic model of an organism or community that the file does not name: 5 reactions and 2 genes.

reaction | equation | compartment | EC | gene rule | PMID
GTP 7,8-8,9-dihydrolase | H2O + GTP => 2 H+ + Formate + 7,8-Dihydroneopterin 3'-triphosphate | cytosol | 3.5.4.16 | contig_201_pilon_pilon_831667_831110 or contig_64_pilon_pilon_252373_251822 | -
formamidopyrimidine nucleoside triphosphate amidohydrolase | H2O + Formamidopyrimidine nucleoside triphosphate <=> H+ + Formate + 2,5-Diaminopyrimidine nucleoside triphosphate | cytosol | 3.5.4.16 | contig_201_pilon_pilon_831667_831110 or contig_64_pilon_pilon_252373_251822 | -
2,5-Diaminopyrimidine nucleoside triphosphate mutase | 2,5-Diaminopyrimidine nucleoside triphosphate <=> 2,5-Diamino-6-(5'-triphosphoryl-3',4'-trihydroxy-2'-oxopentyl)- amino-4-oxopyrimidine | cytosol | 3.5.4.16 | contig_201_pilon_pilon_831667_831110 or contig_64_pilon_pilon_252373_251822 | -
2-Amino-4-hydroxy-6-(erythro-1,2,3-trihydroxypropyl) dihydropteridine triphosphate hydrolase | 2,5-Diamino-6-(5'-triphosphoryl-3',4'-trihydroxy-2'-oxopentyl)- amino-4-oxopyrimidine => H2O + 7,8-Dihydroneopterin 3'-triphosphate | cytosol | 3.5.4.16 | contig_201_pilon_pilon_831667_831110 or contig_64_pilon_pilon_252373_251822 | -
GTP 8,9-hydrolase | H2O + GTP => H+ + Formamidopyrimidine nucleoside triphosphate | cytosol | 3.5.4.16 | contig_201_pilon_pilon_831667_831110 or contig_64_pilon_pilon_252373_251822 | -

Subsystem: 6-hydroxymethyl-dihydropterin diphosphate biosynthesis IV (Plasmodium)